Leukotriene metabolism in an organism or community that the file does not name (part 2 of 2)
Subsystem of blankName (saezlab/metabo-usecases), a genome-scale metabolic model of an organism or community that the file does not name. It holds 170 reactions and 192 genes.

88. MAR01157, EC 6.2.1.3
   6,7-dihydro-5-oxo-LTB4 + ATP + CoA -> 5-oxo-12(R)-hydroxy-eicosa-(8E,10E,14Z)-trienoyl-CoA + AMP + PPi  (cytosol)
   Genes: Acsbg1 or Acsbg2 or Acsl1 or Acsl3 or Acsl4 or Acsl5 or Acsl6 or Slc27a2
   Evidence: PMID 9784915
   MetaNetX MNXR103873

89. MAR01150
   5-oxo-6-trans-LTB4 + H+ + NADPH <-> 6,7-dihydro-5-oxo-LTB4 + NADP+  (mitochondria)
   Genes: Cyp19a1 or Cyp1a1 or Cyp1a2 or Cyp1b1 or Cyp2a4 or Cyp2a5 or Cyp2b10 or Cyp2c29 or Cyp2c38 or Cyp2c39 or Cyp2c55 or Cyp2c65 or Cyp2c66 or Cyp2d22 or Cyp2e1 or Cyp2f2 or Cyp2j6 or Cyp2j9 or Cyp2s1 or Cyp2u1 or Cyp3a13 or Cyp3a16 or Cyp3a41a or Cyp3a41b or Cyp3a44 or Cyp3a57 or Cyp4b1 or Cyp4f14 or Cyp4f40 or Cyp4x1
   MetaNetX MNXR103870

90. MAR01154, EC 1.14.14.1
   6,7-dihydro-5-oxo-LTB4 + H+ + NADPH <-> 6,7-dihydro-LTB4 + NADP+  (mitochondria)
   Genes: Cyp19a1 or Cyp1a1 or Cyp1a2 or Cyp1b1 or Cyp2a4 or Cyp2a5 or Cyp2b10 or Cyp2c29 or Cyp2c38 or Cyp2c39 or Cyp2c55 or Cyp2c65 or Cyp2c66 or Cyp2d22 or Cyp2e1 or Cyp2f2 or Cyp2j6 or Cyp2j9 or Cyp2s1 or Cyp2u1 or Cyp3a13 or Cyp3a16 or Cyp3a41a or Cyp3a41b or Cyp3a44 or Cyp3a57 or Cyp4b1 or Cyp4f14 or Cyp4f40 or Cyp4x1
   Evidence: PMID 9694844

91. MAR01158, EC 6.2.1.3
   6,7-dihydro-5-oxo-LTB4 + ATP + CoA -> 5-oxo-12(R)-hydroxy-eicosa-(8E,10E,14Z)-trienoyl-CoA + AMP + PPi  (mitochondria)
   Genes: Acsbg1 or Acsbg2 or Acsl1 or Acsl3 or Acsl4 or Acsl5 or Acsl6 or Slc27a2
   Evidence: PMID 9784915
   MetaNetX MNXR103874

92. MAR01161, EC 1.3.3.6
   5-oxo-12(R)-hydroxy-eicosa-(8E,10E,14Z)-trienoyl-CoA + O2 -> 5-oxo-12(R)-hydroxy-eicosa-(2E,8E,10E,14Z)-tetraenoyl-CoA + H2O2  (mitochondria)
   Genes: Acox1 or Acox3
   Evidence: PMID 7649996
   MetaNetX MNXR103872

93. MAR01163, EC 4.2.1.17
   5-oxo-12(R)-hydroxy-eicosa-(2E,8E,10E,14Z)-tetraenoyl-CoA + H2O -> 3(S),12(R)-dihydroxy-5-oxo-eicosa-(8E,10E,14Z)-trienoyl-CoA  (mitochondria)
   Genes: Echs1 and Ehhadh and Hadha
   Evidence: PMID 7649996
   MetaNetX MNXR103876

94. MAR01165, EC 1.1.1.35, 1.1.1.211
   3(S),12(R)-dihydroxy-5-oxo-eicosa-(8E,10E,14Z)-trienoyl-CoA + NAD+ -> 3,5-dioxo-12(R)-hydroxy-eicosa-(8E,10E,14Z)-trienoyl-CoA + H+ + NADH  (mitochondria)
   Genes: Hadh and Hadha and Hsd17b10
   Evidence: PMID 7649996
   MetaNetX MNXR103877

95. MAR01167, EC 2.3.1.16, 1.1.1.211
   3,5-dioxo-12(R)-hydroxy-eicosa-(8E,10E,14Z)-trienoyl-CoA + CoA -> 3-oxo-10(R)-hydroxy-octadeca-(6E,8E,12Z)-trienoyl-CoA + acetyl-CoA  (mitochondria)
   Genes: Acaa2 and Hadha and Hadhb
   Evidence: PMID 7649996
   MetaNetX MNXR103875

96. MAR01170, EC 3.1.2.2
   3-oxo-10(R)-hydroxy-octadeca-(6E,8E,12Z)-trienoyl-CoA + H2O -> 3-oxo-10(R)-hydroxy-octadeca-(6E,8E,12Z)-trienoate + CoA + H+  (mitochondria)
   Genes: Acot1 or Acot2 or Acot4 or Acot6 or Acot7 or Baat
   Evidence: PMID 11673457
   MetaNetX MNXR103878

97. MAR01151
   5-oxo-6-trans-LTB4 + H+ + NADPH <-> 6,7-dihydro-5-oxo-LTB4 + NADP+  (endoplasmic reticulum)
   Genes: Cyp19a1 or Cyp1a1 or Cyp1a2 or Cyp1b1 or Cyp2a4 or Cyp2a5 or Cyp2b10 or Cyp2c29 or Cyp2c38 or Cyp2c39 or Cyp2c55 or Cyp2c65 or Cyp2c66 or Cyp2d22 or Cyp2e1 or Cyp2f2 or Cyp2j6 or Cyp2j9 or Cyp2s1 or Cyp2u1 or Cyp3a13 or Cyp3a16 or Cyp3a41a or Cyp3a41b or Cyp3a44 or Cyp3a57 or Cyp4b1 or Cyp4f14 or Cyp4f40 or Cyp4x1
   MetaNetX MNXR103870

98. MAR01155, EC 1.14.14.1
   6,7-dihydro-5-oxo-LTB4 + H+ + NADPH <-> 6,7-dihydro-LTB4 + NADP+  (endoplasmic reticulum)
   Genes: Cyp19a1 or Cyp1a1 or Cyp1a2 or Cyp1b1 or Cyp2a4 or Cyp2a5 or Cyp2b10 or Cyp2c29 or Cyp2c38 or Cyp2c39 or Cyp2c55 or Cyp2c65 or Cyp2c66 or Cyp2d22 or Cyp2e1 or Cyp2f2 or Cyp2j6 or Cyp2j9 or Cyp2s1 or Cyp2u1 or Cyp3a13 or Cyp3a16 or Cyp3a41a or Cyp3a41b or Cyp3a44 or Cyp3a57 or Cyp4b1 or Cyp4f14 or Cyp4f40 or Cyp4x1
   Evidence: PMID 9694844
   MetaNetX MNXR103871

99. MAR01159, EC 6.2.1.3
   6,7-dihydro-5-oxo-LTB4 + ATP + CoA -> 5-oxo-12(R)-hydroxy-eicosa-(8E,10E,14Z)-trienoyl-CoA + AMP + PPi  (endoplasmic reticulum)
   Genes: Acsbg1 or Acsbg2 or Acsl1 or Acsl3 or Acsl4 or Acsl5 or Acsl6 or Slc27a2
   Evidence: PMID 9784915
   MetaNetX MNXR103874

100. MAR01152
   5-oxo-6-trans-LTB4 + H+ + NADPH <-> 6,7-dihydro-5-oxo-LTB4 + NADP+  (peroxisome)
   Genes: Cyp19a1 or Cyp1a1 or Cyp1a2 or Cyp1b1 or Cyp2a4 or Cyp2a5 or Cyp2b10 or Cyp2c29 or Cyp2c38 or Cyp2c39 or Cyp2c55 or Cyp2c65 or Cyp2c66 or Cyp2d22 or Cyp2e1 or Cyp2f2 or Cyp2j6 or Cyp2j9 or Cyp2s1 or Cyp2u1 or Cyp3a13 or Cyp3a16 or Cyp3a41a or Cyp3a41b or Cyp3a44 or Cyp3a57 or Cyp4b1 or Cyp4f14 or Cyp4f40 or Cyp4x1
   MetaNetX MNXR103870

101. MAR01156, EC 1.14.14.1
   6,7-dihydro-5-oxo-LTB4 + H+ + NADPH <-> 6,7-dihydro-LTB4 + NADP+  (peroxisome)
   Genes: Cyp19a1 or Cyp1a1 or Cyp1a2 or Cyp1b1 or Cyp2a4 or Cyp2a5 or Cyp2b10 or Cyp2c29 or Cyp2c38 or Cyp2c39 or Cyp2c55 or Cyp2c65 or Cyp2c66 or Cyp2d22 or Cyp2e1 or Cyp2f2 or Cyp2j6 or Cyp2j9 or Cyp2s1 or Cyp2u1 or Cyp3a13 or Cyp3a16 or Cyp3a41a or Cyp3a41b or Cyp3a44 or Cyp3a57 or Cyp4b1 or Cyp4f14 or Cyp4f40 or Cyp4x1
   Evidence: PMID 9694844

102. MAR01160, EC 6.2.1.3
   6,7-dihydro-5-oxo-LTB4 + ATP + CoA -> 5-oxo-12(R)-hydroxy-eicosa-(8E,10E,14Z)-trienoyl-CoA + AMP + PPi  (peroxisome)
   Genes: Acsbg1 or Acsbg2 or Acsl1 or Acsl3 or Acsl4 or Acsl5 or Acsl6 or Slc27a2
   Evidence: PMID 9784915
   MetaNetX MNXR103874

103. MAR01162, EC 1.3.3.6
   5-oxo-12(R)-hydroxy-eicosa-(8E,10E,14Z)-trienoyl-CoA + FAD -> 5-oxo-12(R)-hydroxy-eicosa-(2E,8E,10E,14Z)-tetraenoyl-CoA + FADH2  (peroxisome)
   Genes: Acox1 or Acox3
   Evidence: PMID 7649996
   MetaNetX MNXR103872

104. MAR01164, EC 4.2.1.17
   5-oxo-12(R)-hydroxy-eicosa-(2E,8E,10E,14Z)-tetraenoyl-CoA + H2O -> 3(S),12(R)-dihydroxy-5-oxo-eicosa-(8E,10E,14Z)-trienoyl-CoA  (peroxisome)
   Genes: Eci1 and Eci2 and Ehhadh and Hadha
   Evidence: PMID 7649996
   MetaNetX MNXR103876

105. MAR01166, EC 1.1.1.35, 1.1.1.211
   3(S),12(R)-dihydroxy-5-oxo-eicosa-(8E,10E,14Z)-trienoyl-CoA + NAD+ -> 3,5-dioxo-12(R)-hydroxy-eicosa-(8E,10E,14Z)-trienoyl-CoA + H+ + NADH  (peroxisome)
   Genes: (Acaa1a or Acaa1b) and Ehhadh and Hsd17b4
   Evidence: PMID 7649996
   MetaNetX MNXR103877

106. MAR01168, EC 2.3.1.16
   3,5-dioxo-12(R)-hydroxy-eicosa-(8E,10E,14Z)-trienoyl-CoA + CoA -> 3-oxo-10(R)-hydroxy-octadeca-(6E,8E,12Z)-trienoyl-CoA + acetyl-CoA  (peroxisome)
   Genes: (Acaa1a or Acaa1b) and Myo5b
   Evidence: PMID 7649996
   MetaNetX MNXR103875

107. MAR01171, EC 3.1.2.2
   3-oxo-10(R)-hydroxy-octadeca-(6E,8E,12Z)-trienoyl-CoA + H2O -> 3-oxo-10(R)-hydroxy-octadeca-(6E,8E,12Z)-trienoate + CoA + H+  (peroxisome)
   Genes: Acot1 or Acot2 or Acot4 or Acot6 or Acot7 or Baat
   Evidence: PMID 11673457
   MetaNetX MNXR103878

108. MAR01186
   5-oxo-(6E)-12-epi-LTB4 <-> 5-oxo-12-HETE  (cytosol)
   Evidence: PMID 1326548, 7929234

109. MAR01190, EC 1.1.1.184
   5-oxo-(6E)-12-epi-LTB4 + H+ + NADPH <-> 6-trans-12-epi-LTB4 + NADP+  (cytosol)
   Genes: Cbr1 or Cbr3 or Dhrs4
   Evidence: PMID 9694844

110. MAR01191, EC 1.1.1.184
   5-oxo-(6E)-12-epi-LTB4 + H+ + NADPH <-> 6-trans-12-epi-LTB4 + NADP+  (mitochondria)
   Genes: Cbr1 or Cbr3 or Dhrs4
   Evidence: PMID 9694844

111. MAR01192, EC 1.1.1.184
   5-oxo-(6E)-12-epi-LTB4 + H+ + NADPH <-> 6-trans-12-epi-LTB4 + NADP+  (peroxisome)
   Genes: Cbr1 or Cbr3 or Dhrs4
   Evidence: PMID 9694844

112. MAR01193, EC 1.14.14.1
   5-oxo-(6E)-12-epi-LTB4 + H+ + NADPH <-> 6,7-dihydro-5-oxo-12-epi-LTB4 + NADP+  (cytosol)
   Genes: Cyp19a1 or Cyp1a1 or Cyp1a2 or Cyp1b1 or Cyp2a4 or Cyp2a5 or Cyp2b10 or Cyp2c29 or Cyp2c38 or Cyp2c39 or Cyp2c55 or Cyp2c65 or Cyp2c66 or Cyp2d22 or Cyp2e1 or Cyp2f2 or Cyp2j6 or Cyp2j9 or Cyp2s1 or Cyp2u1 or Cyp3a13 or Cyp3a16 or Cyp3a41a or Cyp3a41b or Cyp3a44 or Cyp3a57 or Cyp4b1 or Cyp4f14 or Cyp4f40 or Cyp4x1
   Evidence: PMID 9694844

113. MAR01197
   6,7-dihydro-12-epi-LTB4 + NADP+ <-> 6,7-dihydro-5-oxo-12-epi-LTB4 + H+ + NADPH  (cytosol)

114. MAR01200, EC 6.2.1.3
   6,7-dihydro-5-oxo-12-epi-LTB4 + ATP + CoA -> 5-oxo-12(S)-hydroxy-eicosa-(8E,10E,14Z)-trienoyl-CoA + AMP + PPi  (cytosol)
   Genes: Acsbg1 or Acsbg2 or Acsl1 or Acsl3 or Acsl4 or Acsl5 or Acsl6 or Slc27a2
   Evidence: PMID 9784915
   MetaNetX MNXR103884

115. MAR01194, EC 1.14.14.1
   5-oxo-(6E)-12-epi-LTB4 + H+ + NADPH <-> 6,7-dihydro-5-oxo-12-epi-LTB4 + NADP+  (mitochondria)
   Genes: Cyp19a1 or Cyp1a1 or Cyp1a2 or Cyp1b1 or Cyp2a4 or Cyp2a5 or Cyp2b10 or Cyp2c29 or Cyp2c38 or Cyp2c39 or Cyp2c55 or Cyp2c65 or Cyp2c66 or Cyp2d22 or Cyp2e1 or Cyp2f2 or Cyp2j6 or Cyp2j9 or Cyp2s1 or Cyp2u1 or Cyp3a13 or Cyp3a16 or Cyp3a41a or Cyp3a41b or Cyp3a44 or Cyp3a57 or Cyp4b1 or Cyp4f14 or Cyp4f40 or Cyp4x1
   Evidence: PMID 9694844

116. MAR01198
   6,7-dihydro-12-epi-LTB4 + NADP+ <-> 6,7-dihydro-5-oxo-12-epi-LTB4 + H+ + NADPH  (mitochondria)

117. MAR01201, EC 6.2.1.3
   6,7-dihydro-5-oxo-12-epi-LTB4 + ATP + CoA -> 5-oxo-12(S)-hydroxy-eicosa-(8E,10E,14Z)-trienoyl-CoA + AMP + PPi  (mitochondria)
   Genes: Acsbg1 or Acsbg2 or Acsl1 or Acsl3 or Acsl4 or Acsl5 or Acsl6 or Slc27a2
   Evidence: PMID 9784915
   MetaNetX MNXR103884

118. MAR01204, EC 1.3.3.6
   5-oxo-12(S)-hydroxy-eicosa-(8E,10E,14Z)-trienoyl-CoA + O2 -> 5-oxo-12(S)-hydroxy-eicosa-(2E,8E,10E,14Z)-tetraenoyl-CoA + H2O2  (mitochondria)
   Genes: Acox1 or Acox3
   Evidence: PMID 7649996
   MetaNetX MNXR103880

119. MAR01206, EC 4.2.1.17
   5-oxo-12(S)-hydroxy-eicosa-(2E,8E,10E,14Z)-tetraenoyl-CoA + H2O -> 3(S),12(S)-dihydroxy-5-oxo-eicosa-(8E,10E,14Z)-trienoyl-CoA  (mitochondria)
   Genes: Echs1 and Ehhadh and Hadha
   Evidence: PMID 7649996
   MetaNetX MNXR103883

120. MAR01208, EC 1.1.1.35, 1.1.1.211
   3(S),12(S)-dihydroxy-5-oxo-eicosa-(8E,10E,14Z)-trienoyl-CoA + NAD+ -> 3,5-dioxo-12(S)-hydroxy-eicosa-(8E,10E,14Z)-trienoyl-CoA + H+ + NADH  (mitochondria)
   Genes: Hadh and Hadha and Hsd17b10
   Evidence: PMID 7649996
   MetaNetX MNXR103879

121. MAR01210, EC 2.3.1.16, 1.1.1.211
   3,5-dioxo-12(S)-hydroxy-eicosa-(8E,10E,14Z)-trienoyl-CoA + CoA -> 3-oxo-10(S)-hydroxy-octadeca-(6E,8E,12Z)-trienoyl-CoA + acetyl-CoA  (mitochondria)
   Genes: Acaa2 and Hadha and Hadhb
   Evidence: PMID 7649996
   MetaNetX MNXR103881

122. MAR01212, EC 3.1.2.2
   3-oxo-10(S)-hydroxy-octadeca-(6E,8E,12Z)-trienoyl-CoA + H2O -> 3-oxo-10(S)-hydroxy-octadeca-(6E,8E,12Z)-trienoate + CoA + H+  (mitochondria)
   Genes: Acot1 or Acot2 or Acot4 or Acot6 or Acot7 or Baat
   Evidence: PMID 11673457
   MetaNetX MNXR103882

123. MAR01195, EC 1.14.14.1
   5-oxo-(6E)-12-epi-LTB4 + H+ + NADPH <-> 6,7-dihydro-5-oxo-12-epi-LTB4 + NADP+  (endoplasmic reticulum)
   Genes: Cyp19a1 or Cyp1a1 or Cyp1a2 or Cyp1b1 or Cyp2a4 or Cyp2a5 or Cyp2b10 or Cyp2c29 or Cyp2c38 or Cyp2c39 or Cyp2c55 or Cyp2c65 or Cyp2c66 or Cyp2d22 or Cyp2e1 or Cyp2f2 or Cyp2j6 or Cyp2j9 or Cyp2s1 or Cyp2u1 or Cyp3a13 or Cyp3a16 or Cyp3a41a or Cyp3a41b or Cyp3a44 or Cyp3a57 or Cyp4b1 or Cyp4f14 or Cyp4f40 or Cyp4x1
   Evidence: PMID 9694844

124. MAR01202, EC 6.2.1.3
   6,7-dihydro-5-oxo-12-epi-LTB4 + ATP + CoA -> 5-oxo-12(S)-hydroxy-eicosa-(8E,10E,14Z)-trienoyl-CoA + AMP + PPi  (endoplasmic reticulum)
   Genes: Acsbg1 or Acsbg2 or Acsl1 or Acsl3 or Acsl4 or Acsl5 or Acsl6 or Slc27a2
   Evidence: PMID 9784915
   MetaNetX MNXR103884

125. MAR01196, EC 1.14.14.1
   5-oxo-(6E)-12-epi-LTB4 + H+ + NADPH <-> 6,7-dihydro-5-oxo-12-epi-LTB4 + NADP+  (peroxisome)
   Genes: Cyp19a1 or Cyp1a1 or Cyp1a2 or Cyp1b1 or Cyp2a4 or Cyp2a5 or Cyp2b10 or Cyp2c29 or Cyp2c38 or Cyp2c39 or Cyp2c55 or Cyp2c65 or Cyp2c66 or Cyp2d22 or Cyp2e1 or Cyp2f2 or Cyp2j6 or Cyp2j9 or Cyp2s1 or Cyp2u1 or Cyp3a13 or Cyp3a16 or Cyp3a41a or Cyp3a41b or Cyp3a44 or Cyp3a57 or Cyp4b1 or Cyp4f14 or Cyp4f40 or Cyp4x1
   Evidence: PMID 9694844

126. MAR01199
   6,7-dihydro-12-epi-LTB4 + NADP+ <-> 6,7-dihydro-5-oxo-12-epi-LTB4 + H+ + NADPH  (peroxisome)

127. MAR01203, EC 6.2.1.3
   6,7-dihydro-5-oxo-12-epi-LTB4 + ATP + CoA -> 5-oxo-12(S)-hydroxy-eicosa-(8E,10E,14Z)-trienoyl-CoA + AMP + PPi  (peroxisome)
   Genes: Acsbg1 or Acsbg2 or Acsl1 or Acsl3 or Acsl4 or Acsl5 or Acsl6 or Slc27a2
   Evidence: PMID 9784915
   MetaNetX MNXR103884

128. MAR01205, EC 1.3.3.6
   5-oxo-12(S)-hydroxy-eicosa-(8E,10E,14Z)-trienoyl-CoA + FAD -> 5-oxo-12(S)-hydroxy-eicosa-(2E,8E,10E,14Z)-tetraenoyl-CoA + FADH2  (peroxisome)
   Genes: Acox1 or Acox3
   Evidence: PMID 7649996
   MetaNetX MNXR103880

129. MAR01207, EC 4.2.1.17
   5-oxo-12(S)-hydroxy-eicosa-(2E,8E,10E,14Z)-tetraenoyl-CoA + H2O -> 3(S),12(S)-dihydroxy-5-oxo-eicosa-(8E,10E,14Z)-trienoyl-CoA  (peroxisome)
   Genes: Eci1 and Eci2 and Ehhadh and Hadha
   Evidence: PMID 7649996
   MetaNetX MNXR103883

130. MAR01209, EC 1.1.1.35, 1.1.1.211
   3(S),12(S)-dihydroxy-5-oxo-eicosa-(8E,10E,14Z)-trienoyl-CoA + NAD+ -> 3,5-dioxo-12(S)-hydroxy-eicosa-(8E,10E,14Z)-trienoyl-CoA + H+ + NADH  (peroxisome)
   Genes: (Acaa1a or Acaa1b) and Ehhadh and Hsd17b4
   Evidence: PMID 7649996
   MetaNetX MNXR103879

131. MAR01211, EC 2.3.1.16
   3,5-dioxo-12(S)-hydroxy-eicosa-(8E,10E,14Z)-trienoyl-CoA + CoA -> 3-oxo-10(S)-hydroxy-octadeca-(6E,8E,12Z)-trienoyl-CoA + acetyl-CoA  (peroxisome)
   Genes: (Acaa1a or Acaa1b) and Myo5b
   Evidence: PMID 7649996
   MetaNetX MNXR103881

132. MAR01213, EC 3.1.2.2
   3-oxo-10(S)-hydroxy-octadeca-(6E,8E,12Z)-trienoyl-CoA + H2O -> 3-oxo-10(S)-hydroxy-octadeca-(6E,8E,12Z)-trienoate + CoA + H+  (peroxisome)
   Genes: Acot1 or Acot2 or Acot4 or Acot6 or Acot7 or Baat
   Evidence: PMID 11673457
   MetaNetX MNXR103882

133. MAR01235, EC 1.14.13.30
   10,11-dihydro-LTB4 + H+ + NADPH + O2 -> 20-OH-10,11-dihydro-LTB4 + H2O + NADP+  (endoplasmic reticulum)
   Genes: Cyp4f14 or Cyp4f18 or Cyp4f39 or Cyp4f40
   Evidence: PMID 9862787, 8244977
   MetaNetX MNXR103902

134. MAR01237, EC 1.14.13.30
   20-OH-10,11-dihydro-LTB4 + H+ + NADPH + O2 -> 10,11-dihydro-20-dihydroxy-LTB4 + H2O + NADP+  (endoplasmic reticulum)
   Genes: Cyp4f14 or Cyp4f18 or Cyp4f39 or Cyp4f40
   Evidence: PMID 9862787, 8244977
   MetaNetX MNXR103904

135. MAR01239, EC 1.14.13.30
   10,11-dihydro-20-dihydroxy-LTB4 + H+ + NADPH + O2 -> 10,11-dihydro-20-trihydroxy-LTB4 + H2O + NADP+  (endoplasmic reticulum)
   Genes: Cyp4f14 or Cyp4f18 or Cyp4f39 or Cyp4f40
   Evidence: PMID 9862787, 8244977
   MetaNetX MNXR103903

136. MAR01245, EC 1.1.1.184
   20-COOH-10,11-dihydro-LTB4 + NADP+ -> 20-COOH-LTB4 + H+ + NADPH  (mitochondria)
   Genes: Cbr1 or Cbr3 or Dhrs4
   Evidence: PMID 9862787, 8847485
   MetaNetX MNXR103987

137. MAR01247
   20-COOH-LTB4 + CoA + FAD + H2O + NAD+ -> 18-COOH-LTB4 + acetyl-CoA + FADH2 + H+ + NADH  (mitochondria)

138. MAR01249, EC 6.2.1.3
   20-COOH-LTB4 + ATP + CoA -> 20-CoA-20-oxo-LTB4 + AMP + PPi  (mitochondria)
   Genes: Acsbg1 or Acsbg2 or Acsl1 or Acsl3 or Acsl4 or Acsl5 or Acsl6 or Slc27a2
   Evidence: PMID 9784915
   MetaNetX MNXR103965

139. MAR01253, EC 1.3.3.6
   20-CoA-20-oxo-LTB4 + O2 -> (18E)-20-oxo-20-CoA-LTB4 + H2O2  (mitochondria)
   Genes: Acox1 or Acox3
   Evidence: PMID 12054595
   MetaNetX MNXR103964

140. MAR01255, EC 4.2.1.17
   (18E)-20-oxo-20-CoA-LTB4 + H2O -> 20-CoA-20-oxo-18r-hydroxy-LTB4  (mitochondria)
   Genes: Echs1 and Ehhadh and Hadha
   Evidence: PMID 12054595
   MetaNetX MNXR103966

141. MAR01257, EC 1.1.1.35, 1.1.1.211
   20-CoA-20-oxo-18r-hydroxy-LTB4 + NAD+ -> 18,20-dioxo-20-CoA-LTB4 + H+ + NADH  (mitochondria)
   Genes: Hadh and Hadha and Hsd17b10
   Evidence: PMID 12054595
   MetaNetX MNXR103967

142. MAR01259, EC 2.3.1.16, 1.1.1.211
   18,20-dioxo-20-CoA-LTB4 + CoA -> 18-CoA-18-oxo-dinor-LTB4 + acetyl-CoA  (mitochondria)
   Genes: Acaa2 and Hadha and Hadhb
   Evidence: PMID 12054595
   MetaNetX MNXR103962

143. MAR01261, EC 3.1.2.2
   18-CoA-18-oxo-dinor-LTB4 + H2O -> CoA + H+ + omega-carboxy-trinor-LTB4  (mitochondria)
   Genes: Acot1 or Acot2 or Acot4 or Acot6 or Acot7 or Baat
   Evidence: PMID 11673457
   MetaNetX MNXR103963

144. MAR01246, EC 1.1.1.184
   20-COOH-10,11-dihydro-LTB4 + NADP+ -> 20-COOH-LTB4 + H+ + NADPH  (peroxisome)
   Genes: Cbr1 or Cbr3 or Dhrs4
   Evidence: PMID 9862787, 8847485
   MetaNetX MNXR103987

145. MAR01251, EC 6.2.1.3
   20-COOH-LTB4 + ATP + CoA -> 20-CoA-20-oxo-LTB4 + AMP + PPi  (peroxisome)
   Genes: Acsbg1 or Acsbg2 or Acsl1 or Acsl3 or Acsl4 or Acsl5 or Acsl6 or Slc27a2
   Evidence: PMID 9784915
   MetaNetX MNXR103965

146. MAR01254, EC 1.3.3.6
   20-CoA-20-oxo-LTB4 + FAD -> (18E)-20-oxo-20-CoA-LTB4 + FADH2  (peroxisome)
   Genes: Acox1 or Acox3
   Evidence: PMID 12054595
   MetaNetX MNXR103964

147. MAR01256, EC 4.2.1.17
   (18E)-20-oxo-20-CoA-LTB4 + H2O -> 20-CoA-20-oxo-18r-hydroxy-LTB4  (peroxisome)
   Genes: Eci1 and Eci2 and Ehhadh and Hadha
   Evidence: PMID 12054595
   MetaNetX MNXR103966

148. MAR01258, EC 1.1.1.35, 1.1.1.211
   20-CoA-20-oxo-18r-hydroxy-LTB4 + NAD+ -> 18,20-dioxo-20-CoA-LTB4 + H+ + NADH  (peroxisome)
   Genes: (Acaa1a or Acaa1b) and Ehhadh and Hsd17b4
   Evidence: PMID 12054595
   MetaNetX MNXR103967

149. MAR01260, EC 2.3.1.16
   18,20-dioxo-20-CoA-LTB4 + CoA -> 18-CoA-18-oxo-dinor-LTB4 + acetyl-CoA  (peroxisome)
   Genes: (Acaa1a or Acaa1b) and Myo5b
   Evidence: PMID 12054595
   MetaNetX MNXR103962

150. MAR01262, EC 3.1.2.2
   18-CoA-18-oxo-dinor-LTB4 + H2O -> CoA + H+ + omega-carboxy-trinor-LTB4  (peroxisome)
   Genes: Acot1 or Acot2 or Acot4 or Acot6 or Acot7 or Baat
   Evidence: PMID 11673457
   MetaNetX MNXR103963

151. MAR01250, EC 6.2.1.3
   20-COOH-LTB4 + ATP + CoA -> 20-CoA-20-oxo-LTB4 + AMP + PPi  (endoplasmic reticulum)
   Genes: Acsbg1 or Acsbg2 or Acsl1 or Acsl3 or Acsl4 or Acsl5 or Acsl6 or Slc27a2
   Evidence: PMID 9784915
   MetaNetX MNXR103965

152. MAR01265, EC 6.2.1.3
   10,11-dihydro-LTB4 + ATP + CoA -> 10,11-dihydro-LTB4-CoA + AMP + PPi  (endoplasmic reticulum)
   Genes: Acsbg1 or Acsbg2 or Acsl1 or Acsl3 or Acsl4 or Acsl5 or Acsl6 or Slc27a2
   Evidence: PMID 9784915
   MetaNetX MNXR103911

153. (7E,9E,11Z,14Z)-(5S,6R)-6-(cystein-S-yl)-5-hydroxyicosa-7,9,11,14-tetraenoate,NADPH:oxygen oxidoreductase (20-hydroxylating) (MAR01287), EC 1.14.13.34
   H+ + leukotriene E4 + NADPH + O2 -> 20-hydroxy-LTE4 + H2O + NADP+  (peroxisome)
   Evidence: PMID 12054595
   Rhea 24120; KEGG R04256; MetaNetX MNXR103956, MNXR108763

154. MAR01288, EC 1.1.1.1
   20-hydroxy-LTE4 + NAD+ -> 20-oxo-LTE4 + H+ + NADH  (peroxisome)
   Genes: Adh1 or Adh4 or Adh5 or Adh6b or Adh7 or Adhfe1
   Evidence: PMID 12054595
   MetaNetX MNXR103957

155. MAR01289, EC 1.2.1.3
   20-oxo-LTE4 + H2O + NAD+ -> 20-COOH-LTE4 + 2 H+ + NADH  (peroxisome)
   Genes: Aldh1b1 or Aldh2 or Aldh3a2 or Aldh7a1 or Aldh9a1
   Evidence: PMID 12054595
   MetaNetX MNXR103958

156. MAR01290, EC 6.2.1.3
   20-COOH-LTE4 + ATP + CoA -> 20-COOH-LTE4-CoA + AMP + PPi  (peroxisome)
   Genes: Acsbg1 or Acsbg2 or Acsl1 or Acsl3 or Acsl4 or Acsl5 or Acsl6 or Slc27a2
   Evidence: PMID 9784915
   MetaNetX MNXR103979

157. MAR01291, EC 1.3.3.6
   20-COOH-LTE4-CoA + FAD -> (18E)-20-oxo-20-CoA-LTE4 + FADH2  (peroxisome)
   Genes: Acox1 or Acox3
   Evidence: PMID 12054595
   MetaNetX MNXR103978

158. MAR01292, EC 4.2.1.17
   (18E)-20-oxo-20-CoA-LTE4 + H2O -> 18(R)-hydroxy-20-oxo-20-CoA-LTE4  (peroxisome)
   Genes: Eci1 and Eci2 and Ehhadh and Hadha
   Evidence: PMID 12054595
   MetaNetX MNXR103980

159. MAR01293, EC 1.1.1.35, 1.1.1.211
   18(R)-hydroxy-20-oxo-20-CoA-LTE4 + NAD+ -> 20-COOH-18-oxo-LTE4-CoA + H+ + NADH  (peroxisome)
   Genes: (Acaa1a or Acaa1b) and Ehhadh and Hsd17b4
   Evidence: PMID 12054595, 12054595
   MetaNetX MNXR103974

160. MAR01294, EC 2.3.1.16
   20-COOH-18-oxo-LTE4-CoA + CoA -> acetyl-CoA + omega-COOH-dinor-LTE4-CoA  (peroxisome)
   Genes: (Acaa1a or Acaa1b) and Myo5b
   Evidence: PMID 12054595
   MetaNetX MNXR103977

161. MAR01295, EC 3.1.2.2
   18-COOH-LTE4 + CoA + H+ <-> H2O + omega-COOH-dinor-LTE4-CoA  (peroxisome)
   Genes: Acot1 or Acot2 or Acot4 or Acot6 or Acot7 or Baat
   Evidence: PMID 11673457
   MetaNetX MNXR103976

162. MAR01296, EC 1.3.3.6
   FAD + omega-COOH-dinor-LTE4-CoA -> 18-COOH-(16E)-dinor-LTE5-CoA + FADH2  (peroxisome)
   Genes: Acaa1a or Acaa1b or Acox1 or Acox2 or Acox3
   Evidence: PMID 12054595
   MetaNetX MNXR103981

163. MAR01297, EC 1.3.1.34
   18-COOH-(15E)-dinor-LTE4-CoA + NADP+ <-> 18-COOH-(16E)-dinor-LTE5-CoA + H+ + NADPH  (peroxisome)
   Genes: Decr1 or Decr2
   Evidence: PMID 12054595
   MetaNetX MNXR103982

164. MAR01298, EC 5.3.3.8
   16e-18-oxo-18-CoA-dinor-LTE4 <-> 18-COOH-(15E)-dinor-LTE4-CoA  (peroxisome)
   Genes: Eci1 and Eci2 and Ehhadh and Hadha
   Evidence: PMID 12054595

165. MAR01299, EC 4.2.1.17
   16e-18-oxo-18-CoA-dinor-LTE4 + H2O -> 16(S)-hydroxy-18-oxo-18-CoA-LTE4  (peroxisome)
   Genes: Eci1 and Eci2 and Ehhadh and Hadha
   Evidence: PMID 12054595
   MetaNetX MNXR103983

166. MAR01300, EC 1.1.1.35, 1.1.1.211
   16(S)-hydroxy-18-oxo-18-CoA-LTE4 + NAD+ -> 16,18-oxo-18-CoA-dinor-LTE4 + H+ + NADH  (peroxisome)
   Genes: (Acaa1a or Acaa1b) and Ehhadh and Hsd17b4
   Evidence: PMID 12054595, 12054595
   MetaNetX MNXR103975

167. MAR01301, EC 2.3.1.16
   16e-18-oxo-18-CoA-dinor-LTE4 + CoA + H2O -> acetyl-CoA + 5 H+ + omega-COOH-tetranor-LTE3-CoA  (peroxisome)
   Genes: (Acaa1a or Acaa1b) and Myo5b

168. MAR01302, EC 3.1.2.27, 2.3.1.65
   H+ + H2O + omega-COOH-tetranor-LTE3-CoA -> CoA + omega-COOH-tetranor-LTE3  (peroxisome)
   Genes: Acot8 or Baat

169. MAR01303, EC 1.3.3.6
   FAD + 3 H+ + omega-COOH-tetranor-LTE3-CoA -> (13E)-tetranor-16-oxo-16-CoA-LTE4 + FADH2  (peroxisome)
   Genes: Acox1 or Acox3

170. MAR01304, EC 3.1.2.2
   (13E)-tetranor-16-oxo-16-CoA-LTE4 + H2O -> (13E)-tetranor-16-carboxy-LTE4 + CoA + H+  (peroxisome)
   Genes: Acot1 or Acot2 or Acot4 or Acot6 or Acot7 or Baat
   Evidence: PMID 11673457
   MetaNetX MNXR103984